Homologous recombination - Xanthomonas citri pv. citri MN12
KEGG pathway xcm03440
Organism: Xanthomonas citri pv. citri MN12 (Prokaryotes > Bacteria > other Gammaproteobacteria > Xanthomonas)
Genes are placed on KEGG's reference pathway by orthology. The organism may not use every step.
Class: Genetic Information Processing > Replication and repair

Genes:
- J164_02010: exonuclease RecJ [K07462; EC 3.1.-.-]
- J164_02360: Single-stranded DNA-binding protein [K03111]
- J164_03065: single-strand binding protein [K03111]
- J164_00112: DNA replication and repair protein RecF [K03629]
- J164_01467: DNA replication and repair protein RecO [K03584]
- J164_01242: DNA replication and repair protein RecR [K06187]
- J164_01883: RecA protein [K03553]
- J164_04239: DNA polymerase I [K02335; EC 2.7.7.7]
- J164_03306: Holliday junction DNA helicase subunit RuvA [K03550]
- J164_03303: Holliday junction DNA helicase subunit RuvB [K03551; EC 5.6.2.4]
- J164_03307: Holliday junction endonuclease RuvC [K01159; EC 3.1.21.10]
- J164_03551: ATP-dependent DNA helicase RecG [K03655; EC 5.6.2.4]
- J164_04471: DNA helicase/exodeoxyribonuclease V, beta subunit [K03582; EC 3.1.11.5]
- J164_04472: DNA helicase/exodeoxyribonuclease V, gamma subunit [K03583; EC 3.1.11.5]
- J164_04468: DNA helicase/exodeoxyribonuclease V, alpha subunit [K03581; EC 3.1.11.5]
- J164_01548: DNA polymerase III, alpha subunit [K02337; EC 2.7.7.7]
- J164_00111: DNA polymerase III, beta subunit [K02338; EC 2.7.7.7]
- J164_01240: DNA polymerase III, subunit gamma and tau [K02343; EC 2.7.7.7]
- J164_02944: DNA polymerase III, delta subunit [K02340; EC 2.7.7.7]
- J164_01262: DNA polymerase III, delta prime subunit [K02341; EC 2.7.7.7]
- J164_01220: DNA polymerase III, epsilon subunit [K02342; EC 2.7.7.7]
- J164_03716: DNA polymerase III, chi subunit [K02339; EC 2.7.7.7]
- J164_03969: replication restart DNA helicase PriA [K04066; EC 5.6.2.4]
